515619.6 (emmamglass/PATHGENN): Methane metabolism
Organism: Agathobacter rectalis ATCC 33656
9 reactions and 13 genes.
The model file names no subsystems; reactions are grouped by the subsystem or pathway that their identifiers have in BiGG, VMH, KEGG or MetaCyc, so a group may be only a fragment of its pathway.
Identifiers like htl:HPTL_0834 are KEGG genes, often of other species, which seem to stand in for this genome's matching genes.

reaction | equation | compartment | EC | gene rule | PMID
Fructose-Bisphosphate Aldolase, Putative | Glycerone-phosphate + Glyceraldehyde3-phosphate <-> D-fructose-1,6-bisphosphate | cytosol | 4.1.2.13 | htl:HPTL_0834 or ere:EUBREC_0700 | -
Phosphofructokinase | ATP + D-fructose-6-phosphate <-> ADP + H+ + D-fructose-1,6-bisphosphate | cytosol | 2.7.1.11 | ere:EUBREC_2314 or ere:EUBREC_0327 or ert:EUR_20890 | -
Fructose-1,6-Bisphosphatase, Putative / D-Fructose-1,6-Bisphosphate 1-Phosphohydrolase, Putative / Fbpase, Putative | H2O + D-fructose-1,6-bisphosphate <-> Phosphate + D-fructose-6-phosphate | cytosol | 3.1.3.11 | ere:EUBREC_0921 or ere:EUBREC_1460 | -
rxn07849 | Formylmethanofuran + H2O <-> Formate + Methanofuran | cytosol | 1.2.99.5 | dba:Dbac_1566 | -
Formate dehydrogenase (NADP+) | NADP + Formate -> NADPH + CO2 | cytosol | 1.17.1.10, 1.2.1.43 | dbr:Deba_1743 | -
5,10-methylenetetrahydromethanopterin:glycine hydroxymethyltransferase | H4MPT + L-Serine <-> 5,10-Methylenetetrahydromethanopterin + H2O + Glycine | cytosol | 2.1.2.-, 2.1.2.1 | emt:CPZ25_004365 or ere:EUBREC_1119 | -
carbon-monoxide,water:ferredoxin oxidoreductase | CO2 + 3 H+ + Reducedferredoxin <-> H2O + CO + Oxidizedferredoxin | cytosol | 1.2.7.4 | twi:Thewi_0374 | -
L-glutamate:coenzyme F420-0 ligase (GDP-forming) | 10-[(2S,3S,4R)-5-{[(1S)-1-carboxylatoethyl phosphonato]oxy}-2,3,4-trihydroxypentyl]-8-hydroxy- 2,4-dioxo-2H,3H,4H,10H-pyrimido[4,5-b]quinolin-3-ide + L-Glutamate + GTP -> Coenzyme F420-1 + Phosphate + GDP + H+ | cytosol | 6.3.2.31 | rrd:RradSPS_0882 | -
L-glutamate:coenzyme F420-1 ligase (GDP-forming) | Coenzyme F420-1 + L-Glutamate + GTP -> Coenzyme F420 + Phosphate + GDP + H+ | cytosol | 6.3.2.34 | rrd:RradSPS_0882 | -